Nitrogen metabolism in Shewanella amazonensis SB2B
Subsystem of KBase model GCF_000015245.1, a genome-scale metabolic model of Shewanella amazonensis SB2B. It holds 3 reactions and 3 genes.
The model file names no subsystems; reactions are grouped by the subsystem or pathway that their identifiers have in BiGG, VMH, KEGG or MetaCyc, so a group may be only a fragment of its pathway.

1. nitric-oxide:oxidized azurin oxidoreductase (rxn05890_c0), EC 1.7.2.1
   H2O + NO + Oxidized azurin <-> 2 H+ + Nitrite + Reduced azurin  (cytosol)
   Genes: SAMA_RS14045

2. ammonia:ferricytochrome-c oxidoreductase (rxn03978_c0), EC 1.7.2.2
   2 H2O + NH3 + 6 Cytochrome c3+ <-> 8 H+ + Nitrite + 6 Cytochrome c2+  (cytosol)
   Genes: SAMA_RS03435

3. carbonate hydro-lyase (carbon-dioxide-forming) (rxn00102_c0), EC 4.2.1.1
   H+ + H2CO3 <-> H2O + CO2  (cytosol)
   Genes: SAMA_RS08580